Biotin metabolism in Campylobacter coli 80352
Subsystem of AGORA2 Campylobacter coli 80352, a genome-scale metabolic model of Campylobacter coli 80352, version 2.01. It holds 7 reactions and 9 genes.

1. 8-amino-7-oxononanoate synthase, EC 2.3.1.47
   L-alanine + proton + Pimeloyl-CoA <-> 8-Amino-7-oxononanoate + Carbon dioxide + Coenzyme A  (cytosol)
   Genes: FOC43_RS05945 [WP_002778145.1] or CCO14_RS06525

2. adenosylmethionine-8-amino-7-oxononanoate transaminase, EC 2.6.1.62
   8-Amino-7-oxononanoate + S-Adenosyl-L-methionine <-> S-Adenosyl-4-methylthio-2-oxobutanoate + 7,8-Diaminononanoate  (cytosol)
   Genes: CCO14_RS06515

3. dethiobiotin synthase, EC 6.3.3.3
   ATP + Carbon dioxide + 7,8-Diaminononanoate -> ADP + Dethiobiotin + 3 proton + hydrogenphosphate  (cytosol)
   Genes: CCO14_RS06510

4. Biotin synthase, EC 2.8.1.6
   S-Adenosyl-L-methionine + Dethiobiotin + Sulfur -> Biotin + 5-Deoxyadenosine + proton + L-methionine  (cytosol)
   Genes: CCO14_RS01285 or FOC43_RS07090 [WP_002779423.1]

5. Biotin sulfoxide reductase, EC 1.-.-.-
   d-biotin d-sulfoxide + proton + Nicotinamide adenine dinucleotide - reduced -> Biotin + Water + Nicotinamide adenine dinucleotide  (cytosol)
   Genes: CCO14_RS05375

6. Biotin sulfoxide reductase, EC 1.-.-.-
   d-biotin d-sulfoxide + proton + Nicotinamide adenine dinucleotide phosphate - reduced -> Biotin + Water + Nicotinamide adenine dinucleotide phosphate  (cytosol)
   Genes: CCO14_RS05375

7. biotin-carboxyl-carrier-protein:carbon-dioxide ligase (ADP-forming)
   Holocarboxylase (biotin covalent bound to Lys residue of apoC) + ATP + Bicarbonate -> ADP + Carboxybiotin-carboxyl-carrier protein + proton + hydrogenphosphate  (cytosol)
   Genes: CCO14_RS04805 and unknown gene and CCO14_RS04800 and unknown gene

Genes: CCO14_RS06515, FOC43_RS05945, CCO14_RS06525, CCO14_RS05375, CCO14_RS04805, CCO14_RS04800, CCO14_RS01285, FOC43_RS07090, CCO14_RS06510